One subsystem of AGORA2 Campylobacter jejuni subsp jejuni LMG 23210, a genome-scale metabolic model of Campylobacter jejuni subsp jejuni LMG 23210, version 2.01: 15 reactions and 10 genes.

reaction | equation | compartment | EC | gene rule | PMID
Gamma-Coniceine reductase | gamma-Coniceine + NADPH <=> Coniine + NADP+ | cytosol | - | WP_002934777.1 | -
hydroxycinnamoyl-CoA:anthocyanidin 3,5-diglucoside 5-O-glucoside-6-O-hydroxycinnamoyltransferase | Caffeoyl-CoA + Pelargonidin 3,5-di-beta-D-glucoside <=> CoA + H+ + Pelargonidin 3-glucoside 5-caffeoylglucoside | cytosol | - | CJE95_RS08775 | -
hydroxycinnamoyl-CoA:anthocyanidin 3,5-diglucoside 5-O-glucoside-6-O-hydroxycinnamoyltransferase | Caffeoyl-CoA + Delphinidin 3,5-diglucoside <=> CoA + Delphinidin 3-glucoside 5-caffoyl-glucoside + H+ | cytosol | - | CJE95_RS08775 | -
hydroxycinnamoyl-CoA:anthocyanidin 3,5-diglucoside 5-O-glucoside-6-O-hydroxycinnamoyltransferase | 4-coumaroyl-CoA(4-) + Pelargonidin 3,5-di-beta-D-glucoside <=> Pelargonidin 3-O-beta-D-glucoside 5-O-(6-coumaroyl-beta-D-glucoside) + CoA | cytosol | - | CJE95_RS08775 | -
hydroxycinnamoyl-CoA:anthocyanidin 3,5-diglucoside 5-O-glucoside-6-O-hydroxycinnamoyltransferase | 4-coumaroyl-CoA(4-) + Delphinidin 3,5-diglucoside <=> Delphinidin 3-O-beta-D-glucoside 5-O-(6-coumaroyl-beta-D-glucoside) + CoA | cytosol | - | CJE95_RS08775 | -
hydroxycinnamoyl-CoA:anthocyanidin 3,5-diglucoside 5-O-glucoside-6-O-hydroxycinnamoyltransferase | Caffeoyl-CoA + Cyanin <=> Cyanidin 3-glucoside 5-caffeoylglucoside + CoA + H+ | cytosol | - | CJE95_RS08775 | -
hydroxycinnamoyl-CoA:anthocyanidin 3,5-diglucoside 5-O-glucoside-6-O-hydroxycinnamoyltransferase | 4-coumaroyl-CoA(4-) + Cyanin <=> Cyanidin 3-O-beta-D-glucoside 5-O-(6-coumaroyl-beta-D-glucoside) + CoA | cytosol | - | CJE95_RS08775 | -
Malonyl-CoA:anthranilate N-malonyltransferase | anthranilate + Malonyl-CoA <=> CoA + N-Malonylanthranilate | cytosol | - | CJE95_RS03070 or WP_002851311.1 | -
S-adenosyl-L-methionine:16-methoxy-2,3-dihydro-3-hydroxytabersonine N-methyltransferase | 16-Methoxy-2,3-dihydro-3-hydroxytabersonine + S-Adenosyl-L-methionine <=> S-Adenosyl-L-homocysteine + Deacetoxyvindoline + H+ | cytosol | - | WP_002854572.1 or CJE95_RS04400 | -
S-Adenosyl-L-methionine:5,7,4-trihydroxyflavone 4-O-methyltransferase | S-Adenosyl-L-methionine + Apigenin <=> Acacetin + S-Adenosyl-L-homocysteine + H+ | cytosol | - | CJE95_RS07205 | -
(R)-mandelate:NAD+ 2-oxidoreductase | NAD+ + (R)-Mandelate <=> Benzoylformate + H+ + NADH | cytosol | - | CJE95_RS03785 or WP_002859182.1 | -
(R)-(+)-Citronellal:NAD+ Oxidoreductase | H2O + NAD+ + (R)-(+)-Citronellal <=> Citronellate + 2 H+ + NADH | cytosol | - | WP_002859182.1 or CJE95_RS03785 | -
(S)-(-)-Citronellal:NAD+ Oxidoreductase | H2O + NAD+ + (S)-3,7-Dimethyloct-6-enal <=> Citronellate + 2 H+ + NADH | cytosol | - | WP_002859182.1 or CJE95_RS03785 | -
violaxanthin-neoxanthin isomerase (epoxide-opening) | Violaxanthin <=> Neoxanthin | cytosol | - | WP_002902307.1 | -
violaxanthin-neoxanthin isomerase (epoxide-opening) | 9-cis-Neoxanthin <=> 9-cis-Violaxanthin | cytosol | - | WP_002902307.1 | -

Subsystem: Flavonoid, isoflavonoid, and polyphenol metabolism